Generic genome-scale metabolic model of Homo sapiens (saracardoso/Metabolic_Models): Vitamin B6 metabolism
Organism: Homo sapiens
11 reactions and 8 genes.

1. HMR_4064, EC 3.1.3.74
   H2O + pyridoxal-phosphate → Pi + pyridoxal  (cytosol)
   Genes: SH3BP1 or ENSG00000100101 or PHOSPHO2 or PHOSPHO2-KLHL23 or PDXP
   Evidence: PMID 1322411, 14522954

2. HMR_4065, EC 2.7.1.35
   ATP + pyridoxal → ADP + H+ + pyridoxal-phosphate  (cytosol)
   Genes: PDXK
   Evidence: PMID 6088736

3. HMR_4071, EC 1.1.3.12, 1.4.3.5
   H2O2 + pyridoxal ⇌ O2 + pyridoxine  (cytosol)
   Genes: PNPO
   Evidence: PMID 6088736, 9601034

4. HMR_4066, EC 2.7.1.35
   ATP + pyridoxine → ADP + H+ + pyridoxine-phosphate  (cytosol)
   Genes: PDXK
   Evidence: PMID 6088736

5. HMR_4067, EC 1.4.3.5
   O2 + pyridoxine-phosphate → H2O2 + pyridoxal-phosphate  (cytosol)
   Genes: PNPO
   Evidence: PMID 6088736, 9601034

6. HMR_8725, EC 3.1.3.74
   H2O + pyridoxine-phosphate → Pi + pyridoxine  (cytosol)
   Genes: PHOSPHO2 or PDXP

7. HMR_8102, EC 1.2.3.1
   H2O + O2 + pyridoxal → 4-pyridoxate + H2O2  (cytosol)
   Genes: AOX1

8. HMR_4068, EC 2.7.1.35
   ATP + pyridoxamine → ADP + H+ + pyridoxamine-phosphate  (cytosol)
   Genes: PDXK
   Evidence: PMID 6088736

9. HMR_4069, EC 1.4.3.5
   H2O + O2 + pyridoxamine-phosphate → H+ + H2O2 + NH3 + pyridoxal-phosphate  (cytosol)
   Genes: PNPO
   Evidence: PMID 6088736, 9601034

10. HMR_8724, EC 3.1.3.74
   H2O + pyridoxamine-phosphate → Pi + pyridoxamine  (cytosol)
   Genes: PHOSPHO2 or PDXP

11. HMR_4070, EC 1.4.3.5
   H2O + O2 + pyridoxamine → H+ + H2O2 + NH3 + pyridoxal  (cytosol)
   Genes: PNPO
   Evidence: PMID 6088736, 9601034